Sulfur metabolism in Persephonella marina (strain DSM 14350 / EX-H1)
Subsystem of Path2Models BMID000000140410, a genome-scale metabolic model of Persephonella marina (strain DSM 14350 / EX-H1). It holds 11 reactions and 12 genes.
The model assigns no subsystems; reactions are grouped by the KEGG pathway of their KEGG reaction, so a group may be only a fragment of its pathway. Arrows are two-way because the pipeline did not curate directions.

reaction | equation | compartment | EC | gene rule | PMID
O3-acetyl-L-serine:hydrogen-sulfide 2-amino-2-carboxyethyltransferase | acetate + L-cysteine zwitterion <=> O-acetyl-L-serine zwitterion + hydrogen sulfide | intracellular | 2.5.1.47, 2.5.1.49, 2.5.1.65, 4.2.99.8 | PERMA_1581 or MetaCyc_GIZP_1581_MONOMER | -
acetyl-CoA:L-serine O-acetyltransferase | CoA + O-acetyl-L-serine zwitterion <=> acetyl-CoA(4-) + L-serine | intracellular | 2.3.1.30 | - | -
hydrogen-sulfide:NADP+ oxidoreductase | 3 H2O + 3 NADP(+) + hydrogen sulfide <=> 3 H(+) + 3 NADPH + HSO(3)(-) | intracellular | 1.8.1.2, 1.8.2.2 | PERMA_0517 or MetaCyc_GIZP_890_MONOMER | -
adenosine 3',5'-bisphosphate,sulfite:oxidized-thioredoxin oxidoreductase (3'-phosphoadenosine-5'-phosphosulfate -forming) | H(+) + thioredoxin disulfide + adenosine 3',5'-bisphosphate + HSO(3)(-) <=> thioredoxin + 3'-phosphoadenosine-5'-phosphosulfate | intracellular | 1.8.4.8 | PERMA_0519 or MetaCyc_GIZP_518_MONOMER | -
ATP:adenylylsulfate 3'-phosphotransferase | H(+) + 3'-phosphoadenosine-5'-phosphosulfate + ADP <=> adenosine 5'-phosphosulfate + ATP | intracellular | 2.7.1.25 | PERMA_1989 or PERMA_1987 or MetaCyc_GIZP_1987_MONOMER | -
ATP:sulfate adenylyltransferase | H(+) + ATP + sulfate <=> diphosphate(3-) + adenosine 5'-phosphosulfate | intracellular | 2.7.7.4 | PERMA_1983 or MetaCyc_GIZP_1981_MONOMER | -
3'-Phospho-5'-adenylyl sulfate 3'-phosphohydrolase | H2O + 3'-phosphoadenosine-5'-phosphosulfate <=> adenosine 5'-phosphosulfate + phosphate | intracellular | 3.1.3.7 | PERMA_1987 or PERMA_1989 | -
ADP:sulfate adenylyltransferase | H(+) + sulfate + ADP <=> adenosine 5'-phosphosulfate + phosphate | intracellular | 2.7.7.5 | PERMA_1983 | -
Adenylylsulfate sulfohydrolase | H2O + adenosine 5'-phosphosulfate <=> 2 H(+) + AMP + sulfate | intracellular | 3.6.2.1 | PERMA_1983 | -
Hydrogen-sulfide:ferredoxin oxidoreductase | 8 H(+) + 3 reduced ferredoxin + HSO(3)(-) <=> 3 oxidized ferredoxin + 3 H2O + hydrogen sulfide | intracellular | 1.8.7.1 | PERMA_0517 or MetaCyc_GIZP_516_MONOMER | -
hydrogen-sulfide:acceptor oxidoreductase | 3 H2O + hydrogen sulfide + an oxidized electron acceptor <=> 6 H(+) + AH2 + HSO(3)(-) | intracellular | 1.8.99.1 | PERMA_0517 | -

Genes: PERMA_1983, MetaCyc_GIZP_1981_MONOMER, PERMA_1989, PERMA_1987, MetaCyc_GIZP_1987_MONOMER, PERMA_1581, MetaCyc_GIZP_1581_MONOMER, PERMA_0519, MetaCyc_GIZP_518_MONOMER, PERMA_0517, MetaCyc_GIZP_890_MONOMER, MetaCyc_GIZP_516_MONOMER